iND750 (opencobra/m_model_collection): Transport, extracellular
Organism: Saccharomyces cerevisiae S288C
89 reactions and 76 genes.
The model file names no subsystems; reactions are grouped by the subsystem or pathway that their identifiers have in BiGG, VMH, KEGG or MetaCyc, so a group may be only a fragment of its pathway.

reaction | equation | compartment | EC | gene rule | PMID
5AOPt2: 5-Aminolevulinate transport in via proton symport | 5-Amino-4-oxopentanoate [extraorganism] + H+ [extraorganism] → H+ [cytosol] + 5-Amino-4-oxopentanoate [cytosol] | several | - | UGA4 | -
8AONNt2: 8-Amino-7-oxononanoate reversible transport via proton symport | 8-Amino-7-oxononanoate [extraorganism] + H+ [extraorganism] ⇌ H+ [cytosol] + 8-Amino-7-oxononanoate [cytosol] | several | - | - | -
ABTt: L-arabinitol transport via passive diffusion | L-Arabinitol [extraorganism] ⇌ L-Arabinitol [cytosol] | several | - | - | -
ABUTt2: 4-aminobutyrate transport in via proton symport | H+ [extraorganism] + 4-Aminobutanoate [extraorganism] → 4-Aminobutanoate [cytosol] + H+ [cytosol] | several | - | PUT4 or UGA4 | -
ACALDt: acetaldehyde reversible transport | Acetaldehyde [extraorganism] ⇌ Acetaldehyde [cytosol] | several | - | - | -
ACt2r: acetate reversible transport via proton symport | H+ [extraorganism] + Acetate [extraorganism] ⇌ Acetate [cytosol] + H+ [cytosol] | several | - | BPH1 | -
ADEt2: adenine transport in via proton symport | H+ [extraorganism] + Adenine [extraorganism] → Adenine [cytosol] + H+ [cytosol] | several | - | YER060W-A or FCY2 or TPN1 or FCY21 | -
ALAt2r: L-alanine reversible transport via proton symport | L-Alanine [extraorganism] + H+ [extraorganism] ⇌ L-Alanine [cytosol] + H+ [cytosol] | several | - | TAT2 or GAP1 or AGP1 or DIP5 or PUT4 | -
ALLTNti: allantoin irreversible uniport | Allantoin [extraorganism] → Allantoin [cytosol] | several | - | DAL4 | -
ALLTTti: allantoate irreversible uniport | Allantoate [extraorganism] → Allantoate [cytosol] | several | - | DAL5 | -
AMETt2: S-adenosyl-L-methionine transport in via proton symport | S-Adenosyl-L-methionine [extraorganism] + H+ [extraorganism] → H+ [cytosol] + S-Adenosyl-L-methionine [cytosol] | several | - | SAM3 | -
ARAB_Dt: D-arabinose reversible transport | D-Arabinose [extraorganism] ⇌ D-Arabinose [cytosol] | several | - | - | -
ARAB_Lt: L-arabinoase extracellular transport | L-Arabinose [extraorganism] ⇌ L-Arabinose [cytosol] | several | - | - | -
ARGt2r: L-arganine reversible transport via proton symport | L-Arginine [extraorganism] + H+ [extraorganism] ⇌ L-Arginine [cytosol] + H+ [cytosol] | several | - | GAP1 or ALP1 or CAN1 | -
ATPS: ATPase, cytosolic | H2O [cytosol] + ATP [cytosol] → Phosphate [cytosol] + ADP [cytosol] + H+ [extraorganism] | several | 3.6.1.15, 3.6.1.3, 3.6.1.5 | (PMA2 and YCR024C-A and YEL017C-A) or (PMA1 and YCR024C-A and YEL017C-A) | -
BTNt2i: Biotin uptake | H+ [extraorganism] + Biotin [extraorganism] → Biotin [cytosol] + H+ [cytosol] | several | - | VHT1 or BIO5 | -
CHLt2: choline transport via proton symport | Choline [extraorganism] + H+ [extraorganism] → H+ [cytosol] + Choline [cytosol] | several | - | HNM1 | -
CITt2r: citrate reversible transport via symport | Citrate [extraorganism] + H+ [extraorganism] ⇌ H+ [cytosol] + Citrate [cytosol] | several | - | - | -
CO2t: CO2 transporter via diffusion | CO2 [extraorganism] ⇌ CO2 [cytosol] | several | - | - | -
CRNt: L-carnitine reversible transport | L-Carnitine [extraorganism] ⇌ L-Carnitine [cytosol] | several | - | AGP2 | -
CYSt2r: L-cysteine reversible transport via proton symport | L-Cysteine [extraorganism] + H+ [extraorganism] ⇌ H+ [cytosol] + L-Cysteine [cytosol] | several | - | TAT2 or BAP3 or GAP1 or BAP2 or GNP1 or TAT1 | -
DADNt2: deoxyadenosine transport in via proton symport | Deoxyadenosine [extraorganism] + H+ [extraorganism] → H+ [cytosol] + Deoxyadenosine [cytosol] | several | - | - | -
DANNt2: 7,8-Diaminononanoate reversible transport via proton symport | 7,8-Diaminononanoate [extraorganism] + H+ [extraorganism] ⇌ H+ [cytosol] + 7,8-Diaminononanoate [cytosol] | several | - | - | -
DCYTt2: deoxycytidine transport in via proton symport | Deoxycytidine [extraorganism] + H+ [extraorganism] → H+ [cytosol] + Deoxycytidine [cytosol] | several | - | - | -
DGSNt2: deoxyguanosine transport in via proton symport | Deoxyguanosine [extraorganism] + H+ [extraorganism] → H+ [cytosol] + Deoxyguanosine [cytosol] | several | - | - | -
DINSt2: deoxyinosine transport in via proton symport | H+ [extraorganism] + Deoxyinosine [extraorganism] → Deoxyinosine [cytosol] + H+ [cytosol] | several | - | - | -
DTTPt: dTTP reversible uniport | dTTP [extraorganism] ⇌ dTTP [cytosol] | several | - | - | -
DURIt2: deoxyuridine transport in via proton symport | H+ [extraorganism] + Deoxyuridine [extraorganism] → Deoxyuridine [cytosol] + H+ [cytosol] | several | - | - | -
ERGSTt: ergosterol reversible transport | Ergosterol [extraorganism] ⇌ Ergosterol [cytosol] | several | - | AUS1 | -
ETOHt: ethanol reversible transport | Ethanol [extraorganism] ⇌ Ethanol [cytosol] | several | - | - | -
FORt: formate transport via diffusion | Formate [extraorganism] ⇌ Formate [cytosol] | several | - | - | -
FRUt2: D-fructose transport in via proton symport | D-Fructose [extraorganism] + H+ [extraorganism] → H+ [cytosol] + D-Fructose [cytosol] | several | - | HXT16 or HXT5 or HXT11 or HXT17 or HXT3 or HXT6 or HXT10 or HXT9 or HXT8 or HXT2 or HXT1 or HXT13 or HXT7 or HXT4 or HXT15 | -
GAM6Pt: D-glucosamine 6-phosphate reversible uniport | D-Glucosamine 6-phosphate [extraorganism] ⇌ D-Glucosamine 6-phosphate [cytosol] | several | - | - | -
GCALDt: Glycoaldehydye reversible transport | Glycolaldehyde [extraorganism] ⇌ Glycolaldehyde [cytosol] | several | - | - | -
GLCt1: glucose transport (uniport) | D-Glucose [extraorganism] → D-Glucose [cytosol] | several | - | HXT2 or HXT15 or HXT9 or GAL2 or HXT4 or HXT8 or HXT5 or HXT13 or HXT11 or HXT10 or HXT3 or HXT6 or HXT7 or HXT16 or STL1 or HXT17 or HXT1 | -
GLNt2r: L-glutamine reversible transport via proton symport | L-Glutamine [extraorganism] + H+ [extraorganism] ⇌ H+ [cytosol] + L-Glutamine [cytosol] | several | - | GNP1 or AGP1 or GAP1 or DIP5 | -
GLYCt: glycerol transport via channel | Glycerol [cytosol] ⇌ Glycerol [extraorganism] | several | - | FPS1 | -
GLYt2r: glycine reversible transport via proton symport | Glycine [extraorganism] + H+ [extraorganism] ⇌ H+ [cytosol] + Glycine [cytosol] | several | - | DIP5 or GAP1 or PUT4 or TAT2 | -
GSNt2: guanosine transport in via proton symport | Guanosine [extraorganism] + H+ [extraorganism] → H+ [cytosol] + Guanosine [cytosol] | several | - | - | -
GTHOXti: oxidized glutathione irreversible uniport | Oxidized glutathione [extraorganism] → Oxidized glutathione [cytosol] | several | - | - | -
GUAt2r: guanine reversible transport via proton symport | H+ [extraorganism] + Guanine [extraorganism] ⇌ Guanine [cytosol] + H+ [cytosol] | several | - | TPN1 or FCY2 or FCY21 or YER060W-A | -
H2Ot: H2O transport via diffusion | H2O [extraorganism] ⇌ H2O [cytosol] | several | - | - | -
HDCAt: Hexadecanoate (n-C16:0) transport in via uniport | Hexadecanoate (n-C16:0) [extraorganism] → Hexadecanoate (n-C16:0) [cytosol] | several | - | - | -
HDCEAt: hexadecenoate (n-C16:1) transport in via uniport | Hexadecenoate (n-C16:1) [extraorganism] → Hexadecenoate (n-C16:1) [cytosol] | several | - | - | -
HXANt2r: hypoxanthine reversible transport via proton symport | Hypoxanthine [extraorganism] + H+ [extraorganism] ⇌ Hypoxanthine [cytosol] + H+ [cytosol] | several | - | - | -
Kt2r: potassium reversible transport  via proton symport | potassium [extraorganism] + H+ [extraorganism] ⇌ H+ [cytosol] + potassium [cytosol] | several | - | - | -
LYSt2r: L-lysine reversible transport via proton symport | L-Lysine [extraorganism] + H+ [extraorganism] ⇌ L-Lysine [cytosol] + H+ [cytosol] | several | - | GAP1 or LYP1 | -
L_LACt2r: L-lactate reversible transport via proton symport | L-Lactate [extraorganism] + H+ [extraorganism] ⇌ L-Lactate [cytosol] + H+ [cytosol] | several | - | JEN1 | -
MALTt2: maltose transport in via proton symport | Maltose [extraorganism] + H+ [extraorganism] → H+ [cytosol] + Maltose [cytosol] | several | - | MAL31 or MPH2 or MPH3 or MAL11 | -
MANt2: D-mannose transport in via proton symport | D-Mannose [extraorganism] + H+ [extraorganism] → H+ [cytosol] + D-Mannose [cytosol] | several | - | HXT16 or HXT5 or HXT11 or HXT17 or HXT3 or HXT6 or HXT10 or HXT9 or HXT8 or HXT2 or HXT1 or HXT13 or HXT7 or HXT4 or HXT15 | -
MELIBt2: melibiose transport in via symport | Melibiose [extraorganism] + H+ [extraorganism] → H+ [cytosol] + Melibiose [cytosol] | several | - | - | -
METt2r: L-methionine reversible transport via proton symport | L-Methionine [extraorganism] + H+ [extraorganism] ⇌ H+ [cytosol] + L-Methionine [cytosol] | several | - | BAP3 or GAP1 or AGP1 or MUP1 or MUP3 or BAP2 or GNP1 | -
MMETt2: S-methylmethionine permease | S-Methyl-L-methionine [extraorganism] + H+ [extraorganism] → H+ [cytosol] + S-Methyl-L-methionine [cytosol] | several | - | MMP1 | -
NAt3_1: sodium proton antiporter (H:NA is 1:1) | Sodium [cytosol] + H+ [extraorganism] ⇌ H+ [cytosol] + Sodium [extraorganism] | several | - | NHA1 | -
NH4t: ammonia reversible transport | Ammonium [extraorganism] ⇌ Ammonium [cytosol] | several | - | MEP2 or MEP3 or MEP1 | -
NMNTP: nmntp | NMN [extraorganism] + H+ [extraorganism] → H+ [cytosol] + NMN [cytosol] | several | - | - | -
O2t: o2 transport (diffusion) | O2 [extraorganism] ⇌ O2 [cytosol] | several | - | - | -
OCDCAt: Octadecanoate (n-C18:0) transport in via uniport | octadecanoate (n-C18:0) [extraorganism] → octadecanoate (n-C18:0) [cytosol] | several | - | - | -
OCDCEAt: Octadecenoate (n-C18:1) transport in via uniport | octadecenoate (n-C18:1) [extraorganism] → octadecenoate (n-C18:1) [cytosol] | several | - | - | -
OCDCYAt: Octadecynoate (n-C18:2) transport in via uniport | octadecadienoate (n-C18:2) [extraorganism] → octadecadienoate (n-C18:2) [cytosol] | several | - | - | -
ORNt2r: orntithine reversible transport in via proton symport | Ornithine [extraorganism] + H+ [extraorganism] ⇌ H+ [cytosol] + Ornithine [cytosol] | several | - | GAP1 or CAN1 | -
PAPt: PAP reversible uniport | Adenosine 3',5'-bisphosphate [extraorganism] ⇌ Adenosine 3',5'-bisphosphate [cytosol] | several | - | - | -
PEPDt3: peptide transport in via proton symport | peptide [extraorganism] + H+ [extraorganism] → H+ [cytosol] + peptide [cytosol] | several | - | PTR2 | -
PIt2r: phosphate reversible transport via symport | H+ [extraorganism] + Phosphate [extraorganism] ⇌ Phosphate [cytosol] + H+ [cytosol] | several | - | GIT1 or PHO87 or PHO89 or PHO84 or PHO91 or PHO90 | -
PNTOt2: Pantothenate reversible transport via proton symport | (R)-Pantothenate [extraorganism] + H+ [extraorganism] ⇌ H+ [cytosol] + (R)-Pantothenate [cytosol] | several | - | FEN2 | -
PROt2r: L-proline reversible transport via proton symport | H+ [extraorganism] + L-Proline [extraorganism] ⇌ L-Proline [cytosol] + H+ [cytosol] | several | - | PUT4 or GAP1 | -
PTRCt2: putrescine transport in via proton symport | Putrescine [extraorganism] + H+ [extraorganism] → H+ [cytosol] + Putrescine [cytosol] | several | - | - | -
PYRt2: pyruvate transport in via proton symport | H+ [extraorganism] + Pyruvate [extraorganism] → Pyruvate [cytosol] + H+ [cytosol] | several | - | JEN1 | -
RIBt2: ribose transport in via proton symporter | D-Ribose [extraorganism] + H+ [extraorganism] → H+ [cytosol] + D-Ribose [cytosol] | several | - | - | -
SBT_Dt: D-sorbitol transport via passive diffusion | D-Sorbitol [extraorganism] ⇌ D-Sorbitol [cytosol] | several | - | - | -
SBT_Lt: L-sorbitol transport via passive diffusion | L-Sorbitol [extraorganism] ⇌ L-Sorbitol [cytosol] | several | - | - | -
SO4ti: sulfate irreversible uniport | Sulfate [extraorganism] → Sulfate [cytosol] | several | - | SUL1 or SUL2 or VSB1 | -
SPMDt2: spermidine transport in via proton symport | Spermidine [extraorganism] + H+ [extraorganism] → H+ [cytosol] + Spermidine [cytosol] | several | - | - | -
SPRMti: spermine irreversible uniport | Spermine [extraorganism] → Spermine [cytosol] | several | - | - | -
SRB_Lt: L-sorbose reversible transport | L-Sorbose [extraorganism] ⇌ L-Sorbose [cytosol] | several | - | - | -
SUCCt2r: succinate transport via proton symport | Succinate [extraorganism] + H+ [extraorganism] ⇌ H+ [cytosol] + Succinate [cytosol] | several | - | - | -
SUCRt2: sucrose transport in via proton symport | Sucrose [extraorganism] + H+ [extraorganism] → H+ [cytosol] + Sucrose [cytosol] | several | - | - | -
THMt2: Thiamine transport in via proton symport | H+ [extraorganism] + Thiamin [extraorganism] → Thiamin [cytosol] + H+ [cytosol] | several | - | THI7 or THI72 or NRT1 | -
THYMt3r: thymine reversible transport via proton antiport | Thymine [cytosol] + H+ [extraorganism] ⇌ H+ [cytosol] + Thymine [extraorganism] | several | - | - | -
TREt2: trehalose transport in via proton symporter | Trehalose [extraorganism] + H+ [extraorganism] → Trehalose [cytosol] + H+ [cytosol] | several | - | - | -
UREA2t2: urea reversible transport via proton symport (2 H+) | Urea [extraorganism] + 2 H+ [extraorganism] ⇌ 2 H+ [cytosol] + Urea [cytosol] | several | - | DUR3 | -
URIt2: uridine transport in via proton symport | Uridine [extraorganism] + H+ [extraorganism] → H+ [cytosol] + Uridine [cytosol] | several | - | FUI1 | -
XANt: xanthine reversible transport | Xanthine [extraorganism] ⇌ Xanthine [cytosol] | several | - | - | -
XTSNt2: xanthosine transport in via proton symport | H+ [extraorganism] + Xanthosine [extraorganism] → Xanthosine [cytosol] + H+ [cytosol] | several | - | - | -
XYLTt: Xylitol transport via passive diffusion | Xylitol [extraorganism] ⇌ Xylitol [cytosol] | several | - | - | -
XYLt: D-xylose reversible transport | D-Xylose [extraorganism] ⇌ D-Xylose [cytosol] | several | - | - | -
ZYMSTt: zymosterol reversible transport | zymosterol [extraorganism] ⇌ zymosterol [cytosol] | several | - | AUS1 | -
AKGMAL: alpha-ketoglutarate/malate transporter | 2-Oxoglutarate [cytosol] + L-Malate [extraorganism] ⇌ L-Malate [cytosol] + 2-Oxoglutarate [extraorganism] | several | - | - | -
AKGt2r: 2-oxoglutarate reversible transport via symport | 2-Oxoglutarate [extraorganism] + H+ [extraorganism] ⇌ 2-Oxoglutarate [cytosol] + H+ [cytosol] | several | - | - | -

Genes: UGA4, PUT4, BPH1, YER060W-A, FCY2, TPN1, FCY21, TAT2, GAP1, AGP1, DIP5, DAL4, DAL5, SAM3, ALP1, CAN1, PMA2, YCR024C-A, YEL017C-A, PMA1, VHT1, BIO5, HNM1, AGP2, BAP3, BAP2, GNP1, TAT1, AUS1, HXT16, HXT5, HXT11, HXT17, HXT3, HXT6, HXT10, HXT9, HXT8, HXT2, HXT1, HXT13, HXT7, HXT4, HXT15, GAL2, STL1, FPS1, LYP1, JEN1, MAL31, MPH2, MPH3, MAL11, MUP1, MUP3, MMP1, NHA1, MEP2, MEP3, MEP1, PTR2, GIT1, PHO87, PHO89, PHO84, PHO91, PHO90, FEN2, SUL1, SUL2, VSB1, THI7, THI72, NRT1, DUR3, FUI1